Path2Models BMID000000140650: Sesquiterpenoid and triterpenoid biosynthesis
Organism: Chloroflexus aurantiacus (strain ATCC 29364 / DSM 637 / Y-400-fl)
3 reactions and 1 gene.
The model assigns no subsystems; reactions are grouped by the KEGG pathway of their KEGG reaction, so a group may be only a fragment of its pathway. Arrows are two-way because the pipeline did not curate directions.

1. 2-trans,6-trans-farnesol:NADP+ 1-oxidoreductase (MNXR7098_i), EC 1.1.1.216
   H(+) + (2E,6E)-farnesal + NADPH <=> (2E,6E)-farnesol + NADP(+)  (intracellular)
   KEGG R03264

2. presqualene-diphosphate diphosphate-lyase (reducing, squalene-forming) (MNXR8602_i), EC 1.3.1.-, 1.3.1.96, 2.5.1.21
   H(+) + presqualene diphosphate + NADPH <=> diphosphate(3-) + squalene + NADP(+)  (intracellular)
   Genes: MetaCyc_GHIY_2946_MONOMER
   KEGG R02872

3. farnesyl-diphosphate:farnesyl-diphosphate farnesyltransferase (MNXR59177_i), EC 2.5.1.-, 2.5.1.103, 2.5.1.21, 2.5.1.96
   2 Farnesyl diphosphate <=> diphosphate(3-) + presqualene diphosphate  (intracellular)
   Genes: MetaCyc_GHIY_2946_MONOMER
   KEGG R00702